Butanoate metabolism - Microbacterium sp. che218
KEGG pathway micm00650
Organism: Microbacterium sp. che218 (Prokaryotes > Bacteria > Actinomycetota > Microbacterium)
Derived from the reference map by orthology, which does not show that the pathway is active here.
Only part of this genome's gene assignments is listed here.
Class: Metabolism > Carbohydrate metabolism

Reactions
  Acetoacetate => Acetone. Acetoacetate <=> Acetone + CO2 (R01366, EC 4.1.1.4). Catalysed by acetoacetate decarboxylase: CHE218_21880.
  4-Aminobutanoate <=> Succinate semialdehyde. 4-Aminobutanoate + 2-Oxoglutarate <=> Succinate semialdehyde + L-Glutamate (R01648, EC 2.6.1.19). Catalysed by 4-aminobutyrate aminotransferase / (S)-3-amino-2-methylpropionate transaminase / 5-aminovalerate transaminase: gabT (CHE218_29100).
  Succinate <=> Fumarate. Quinone + Succinate <=> Hydroquinone + Fumarate (R02164, EC 1.3.5.1). Catalysed by succinate dehydrogenase flavoprotein subunit: sdhA (CHE218_13120); succinate dehydrogenase iron-sulfur subunit: CHE218_13130; succinate dehydrogenase cytochrome b subunit: sdhC (CHE218_13100); succinate dehydrogenase membrane anchor subunit: sdhD (CHE218_13110).
  Pyruvate => (S)-2-Acetolactate. (S)-2-Acetolactate + CO2 <=> 2 Pyruvate (R00226, EC 2.2.1.6). Catalysed by acetolactate synthase I/III small subunit: ilvN (CHE218_02240).
